P. distasonis H1 (complicatedZ/CGP): Reactions with no subsystem (part 1 of 2)
Organism: an organism or community that the file does not name
246 reactions and 204 genes.

1. FACOAL160(ISO) (rxn05250_c0), EC 6.2.1.3
   ATP + CoA + fa6 → PPi + AMP + fa6coa  (cytosol)
   Genes: BHIDAHBG_00847 or BHIDAHBG_01524 or BHIDAHBG_03925 or BHIDAHBG_03293 or BHIDAHBG_03276 or BHIDAHBG_02035

2. [Acyl-carrier-protein] acetyltransferase (rxn05457_c0)
   CoA + Myristoyl-ACP ⇌ Myristoyl-CoA + ACP  (cytosol)
   Genes: BHIDAHBG_01148

3. stearyl-ACP:[acyl-carrier-protein] transferase (rxn05459_c0), EC 2.3.1.3
   CoA + H+ + Octodecanoyl-ACP ⇌ strcoa + ACP  (cytosol)
   Genes: BHIDAHBG_02532 or BHIDAHBG_01148

4. acyl-[acyl-carrier-protein] synthetase  (n-C16:1) (rxn08017_c0), EC 6.2.1.20
   ATP + ACP + hexadecenoate → PPi + AMP + 2 H+ + Hexadecenoyl-ACP  (cytosol)
   Genes: BHIDAHBG_03351

5. laurate-[acyl-carrier-protein] ligase (rxn08020_c0), EC 6.2.1.20
   ATP + ddca + ACP → PPi + AMP + H+ + Dodecanoyl-ACP  (cytosol)
   Genes: BHIDAHBG_03351

6. glycerol-3-phosphate acyltransferase (C12:0) (rxn08546_c0), EC 2.3.1.15
   Glycerol-3-phosphate + Dodecanoyl-ACP → ACP + 1-dodecanoyl-sn-glycerol 3-phosphate  (cytosol)
   Genes: BHIDAHBG_03351

7. acyl-[acyl-carrier-protein] synthetase  (n-C14:1) (rxn08015_c0), EC 6.2.1.20
   ATP + ACP + tetradecenoate → PPi + AMP + 2 H+ + Tetradecenoyl-ACP  (cytosol)
   Genes: BHIDAHBG_03351

8. glycerol-3-phosphate acyltransferase (C14:1) (rxn08548_c0), EC 2.3.1.15
   2 H+ + Glycerol-3-phosphate + Tetradecenoyl-ACP → ACP + 1-tetradec-7-enoyl-sn-glycerol 3-phosphate  (cytosol)
   Genes: BHIDAHBG_03351

9. GramNegativeBiomass (bio1)
   0.031 DNA + 0.563 Protein + 0.21 mRNA + 0.00280458 CoA + 0.00280458 ACP + 0.00280458 NAD + 0.00280458 NADP + 0.00280458 K+ + 0.00280458 Mg + 0.00280458 fe3 + 0.00280458 Ca2+ + 0.00280458 Cl- + 0.00280458 Co2+ + 0.00280458 Cu2+ + 0.00280458 FAD + 0.00280458 Fe2+ + 0.00280458 Mn2+ + 0.00280458 Sulfate + 0.00280458 Zn2+ + 0.00280458 Pyridoxal phosphate + 0.00280458 Riboflavin + 0.00280458 S-Adenosyl-L-methionine + 0.00280458 10-Formyltetrahydrofolate + 0.00280458 Tetrahydrofolate + 0.00280458 5-Methyltetrahydrofolate + 0.00280458 GSH + 0.00280458 Heme + 0.00280458 Siroheme + 0.00280458 Spermidine + 0.00280458 Putrescine + 0.00280458 TPP + 0.00280458 Ubiquinone-8 + 0.00280458 2-Demethylmenaquinone 8 + 0.00280458 Menaquinone 8 + 0.00280458 Calomide + 0.00280458 BIOT + 0.00280458 UDP-N-acetylglucosamine + 0.00280458 FMN + 0.0311018 Stearoylcardiolipin (B. subtilis) + 0.0311018 Phosphatidylglycerol dioctadecanoyl + 0.0311018 phosphatidylethanolamine dioctadecanoyl + 0.0250024 core oligosaccharide lipid A + 0.0250024 Bactoprenyl diphosphate + 0.0250024 Peptidoglycan polymer (n subunits) + 40 ATP + 40 H2O → 0.00280458 apo-ACP + 39.9972 Phosphate + 0.00280458 Dimethylbenzimidazole + 0.00280458 Cobinamide + 0.0250024 Peptidoglycan polymer (n-1 subunits) + 40 ADP + 40 H+ + Biomass  (cytosol)

10. Peptidoglycan subunit synthesis (rxn10199_c0)
   Undecaprenyl-diphospho-N-acetylmuramoyl--N-acetylglucosamine-L-ala-D-glu-meso-2-6-diaminopimeloyl-D-ala-D-ala + Peptidoglycan polymer (n-1 subunits) ⇌ Bactoprenyl diphosphate + Peptidoglycan polymer (n subunits)  (cytosol)
   Genes: BHIDAHBG_00585 or BHIDAHBG_00455

11. Lysophospholipase L1 (2-acylglycerophosphotidate, n-C14:1) (periplasm) (rxn08798_c0), EC 3.1.1.5
   H2O + 1-tetradec-7-enoyl-sn-glycerol 3-phosphate → 2 H+ + Glycerol-3-phosphate + tetradecenoate  (cytosol)
   Genes: BHIDAHBG_02763

12. Lysophospholipase L2 (2-acylglycerophosphotidate, n-C12:0) (rxn08817_c0), EC 3.1.1.5
   H2O + 2-dodecanoyl-sn-glycerol 3-phosphate ⇌ 2 H+ + Glycerol-3-phosphate + ddca  (cytosol)
   Genes: BHIDAHBG_02763

13. Lysophospholipase L1 (2-acylglycerophosphotidate, n-C12:0) (periplasm) (rxn08796_c0), EC 3.1.1.5
   H2O + 1-dodecanoyl-sn-glycerol 3-phosphate ⇌ H+ + Glycerol-3-phosphate + ddca  (cytosol)
   Genes: BHIDAHBG_02763

14. Lysophospholipase L2 (2-acylglycerophosphotidate, n-C18:1) (rxn08823_c0), EC 3.1.1.5
   H2O + 2-octadec-11-enoyl-sn-glycerol 3-phosphate ⇌ 2 H+ + Glycerol-3-phosphate + octadecenoate  (cytosol)
   Genes: BHIDAHBG_02763

15. Lysophospholipase L1 (2-acylglycerophosphotidate, n-C18:1) (periplasm) (rxn08802_c0), EC 3.1.1.5
   H2O + 1-octadec-11-enoyl-sn-glycerol 3-phosphate ⇌ 2 H+ + Glycerol-3-phosphate + octadecenoate  (cytosol)
   Genes: BHIDAHBG_02763

16. Lysophospholipase L1 (2-acylglycerophosphotidate, n-C16:0) (periplasm) (rxn08799_c0), EC 3.1.1.5
   H2O + 1-hexadecanoyl-sn-glycerol 3-phosphate ⇌ 2 H+ + Glycerol-3-phosphate + Palmitate  (cytosol)
   Genes: BHIDAHBG_02763

17. Lysophospholipase L2 (2-acylglycerophosphotidate, n-C18:0) (rxn08822_c0), EC 3.1.1.5
   H2O + 2-octadecanoyl-sn-glycerol 3-phosphate ⇌ 2 H+ + Glycerol-3-phosphate + ocdca  (cytosol)
   Genes: BHIDAHBG_02763

18. Lysophospholipase L1 (2-acylglycerophosphotidate, n-C18:0) (periplasm) (rxn08801_c0), EC 3.1.1.5
   H2O + 1-octadecanoyl-sn-glycerol 3-phosphate ⇌ H+ + Glycerol-3-phosphate + ocdca  (cytosol)
   Genes: BHIDAHBG_02763

19. Lysophospholipase L2 (2-acylglycerophosphotidate, n-C16:1) (rxn08821_c0), EC 3.1.1.5
   H2O + 2-hexadec-9-enoyl-sn-glycerol 3-phosphate ⇌ 2 H+ + Glycerol-3-phosphate + hexadecenoate  (cytosol)
   Genes: BHIDAHBG_02763

20. Lysophospholipase L2 (2-acylglycerophosphotidate, n-C16:0) (rxn08820_c0), EC 3.1.1.5
   H2O + 2-hexadecanoyl-sn-glycerol 3-phosphate ⇌ 2 H+ + Glycerol-3-phosphate + Palmitate  (cytosol)
   Genes: BHIDAHBG_02763

21. Lysophospholipase L2 (2-acylglycerophosphotidate, n-C14:0) (rxn08818_c0), EC 3.1.1.5
   H2O + 2-tetradecanoyl-sn-glycerol 3-phosphate ⇌ 2 H+ + Glycerol-3-phosphate + Myristic acid  (cytosol)
   Genes: BHIDAHBG_02763

22. Glycerophosphodiester phosphodiesterase (Glycerophosphoserine) (rxn08668_c0), EC 3.1.4.46
   H2O + Glycerophosphoserine ⇌ L-Serine + H+ + Glycerol-3-phosphate  (cytosol)
   Genes: BHIDAHBG_02208 or BHIDAHBG_01637

23. isohexadecanoyl-CDPdiacylglycerol-serine O-phosphatidyltransferase (rxn10231_c0), EC 2.7.8.8
   L-Serine + CDP-1,2-diisohexadecanoylglycerol → CMP + 2 H+ + Diisohexadecanoylphosphatidylserine  (cytosol)
   Genes: BHIDAHBG_03149

24. isohexadecanoyl-phosphatidylserine decarboxylase (rxn10237_c0), EC 4.1.1.65
   2 H+ + Diisohexadecanoylphosphatidylserine → CO2 + Diisohexadecanoylphosphatidylethanolamine  (cytosol)
   Genes: BHIDAHBG_03150

25. isotetradecanoyl-CDPdiacylglycerol-serine O-phosphatidyltransferase (rxn10228_c0), EC 2.7.8.8
   L-Serine + CDP-1,2-diisotetradecanoylglycerol → CMP + 2 H+ + Diisotetradecanoylphosphatidylserine  (cytosol)
   Genes: BHIDAHBG_03149

26. isotetradecanoyl-phosphatidylserine decarboxylase (rxn10234_c0), EC 4.1.1.65
   2 H+ + Diisotetradecanoylphosphatidylserine → CO2 + Diisotetradecanoylphosphatidylethanolamine  (cytosol)
   Genes: BHIDAHBG_03150

27. Phosphatidylserine syntase (n-C14:0) (rxn09206_c0), EC 2.7.8.8
   L-Serine + CDP-1,2-ditetradecanoylglycerol → CMP + 2 H+ + phosphatidylserine ditetradecanoyl  (cytosol)
   Genes: BHIDAHBG_03149

28. Phosphatidylserine decarboxylase (n-C14:0) (rxn09198_c0), EC 4.1.1.65
   2 H+ + phosphatidylserine ditetradecanoyl → CO2 + phosphatidylethanolamine ditetradecanoyl  (cytosol)
   Genes: BHIDAHBG_03150

29. Phosphatidylserine syntase (n-C16:1) (rxn09209_c0), EC 2.7.8.8
   L-Serine + CDP-1,2-dihexadec-9-enoylglycerol → CMP + 2 H+ + phosphatidylserine dihexadec-9-enoyl  (cytosol)
   Genes: BHIDAHBG_03149

30. Phosphatidylserine decarboxylase (n-C16:1) (rxn09201_c0), EC 4.1.1.65
   2 H+ + phosphatidylserine dihexadec-9-enoyl → CO2 + phosphatidylethanolamine dihexadec-9enoyl  (cytosol)
   Genes: BHIDAHBG_03150

31. anteisopentadecanoyl-CDPdiacylglycerol-serine O-phosphatidyltransferase (rxn10230_c0), EC 2.7.8.8
   L-Serine + CDP-1,2-dianteisopentadecanoylglycerol → CMP + 2 H+ + Dianteisopentadecanoylphosphatidylserine  (cytosol)
   Genes: BHIDAHBG_03149

32. anteisopentadecanoyl-phosphatidylserine decarboxylase (rxn10236_c0), EC 4.1.1.65
   2 H+ + Dianteisopentadecanoylphosphatidylserine → CO2 + Dianteisopentadecanoylphosphatidylethanolamine  (cytosol)
   Genes: BHIDAHBG_03150

33. anteisoheptadecanoyl-CDPdiacylglycerol-serine O-phosphatidyltransferase (rxn10227_c0), EC 2.7.8.8
   L-Serine + CDP-1,2-dianteisoheptadecanoylglycerol → CMP + 2 H+ + Dianteisoheptadecanoylphosphatidylserine  (cytosol)
   Genes: BHIDAHBG_03149

34. anteisoheptadecanoyl-phosphatidylserine decarboxylase (rxn10233_c0), EC 4.1.1.65
   2 H+ + Dianteisoheptadecanoylphosphatidylserine → CO2 + Dianteisoheptadecanoylphosphatidylethanolamine  (cytosol)
   Genes: BHIDAHBG_03150

35. Phosphatidylserine syntase (n-C18:0) (rxn09210_c0), EC 2.7.8.8
   L-Serine + CDP-1,2-dioctadecanoylglycerol → CMP + 2 H+ + phosphatidylserine dioctadecanoyl  (cytosol)
   Genes: BHIDAHBG_03149

36. Phosphatidylserine decarboxylase (n-C18:0) (rxn09202_c0), EC 4.1.1.65
   2 H+ + phosphatidylserine dioctadecanoyl → CO2 + phosphatidylethanolamine dioctadecanoyl  (cytosol)
   Genes: BHIDAHBG_03150

37. Phosphatidylserine syntase (n-C12:0) (rxn09205_c0), EC 2.7.8.8
   L-Serine + CDP-1,2-didodecanoylglycerol → CMP + 2 H+ + phosphatidylserine didodecanoyl  (cytosol)
   Genes: BHIDAHBG_03149

38. Phosphatidylserine decarboxylase (n-C12:0) (rxn09197_c0), EC 4.1.1.65
   2 H+ + phosphatidylserine didodecanoyl → CO2 + phosphatidylethanolamine didodecanoyl  (cytosol)
   Genes: BHIDAHBG_03150

39. isopentadecanoyl-CDPdiacylglycerol-serine O-phosphatidyltransferase (rxn10229_c0), EC 2.7.8.8
   L-Serine + CDP-1,2-diisopentadecanoylglycerol → CMP + 2 H+ + Diisopentadecanoylphosphatidylserine  (cytosol)
   Genes: BHIDAHBG_03149

40. isopentadecanoyl-phosphatidylserine decarboxylase (rxn10235_c0), EC 4.1.1.65
   2 H+ + Diisopentadecanoylphosphatidylserine → CO2 + Diisopentadecanoylphosphatidylethanolamine  (cytosol)
   Genes: BHIDAHBG_03150

41. isoheptadecanoyl-CDPdiacylglycerol-serine O-phosphatidyltransferase (rxn10226_c0), EC 2.7.8.8
   L-Serine + CDP-1,2-diisoheptadecanoylglycerol → CMP + 2 H+ + Diisoheptadecanoylphosphatidylserine  (cytosol)
   Genes: BHIDAHBG_03149

42. isoheptadecanoyl-phosphatidylserine decarboxylase (rxn10232_c0), EC 4.1.1.65
   2 H+ + Diisoheptadecanoylphosphatidylserine → CO2 + Diisoheptadecanoylphosphatidylethanolamine  (cytosol)
   Genes: BHIDAHBG_03150

43. Phosphatidylserine syntase (n-C18:1) (rxn09211_c0), EC 2.7.8.8
   L-Serine + CDP-1,2-dioctadec-11-enoylglycerol → CMP + 2 H+ + phosphatidylserine dioctadec-11-enoyl  (cytosol)
   Genes: BHIDAHBG_03149

44. Phosphatidylserine decarboxylase (n-C18:1) (rxn09203_c0), EC 4.1.1.65
   2 H+ + phosphatidylserine dioctadec-11-enoyl → CO2 + phosphatidylethanolamine dioctadec-11-enoyl  (cytosol)
   Genes: BHIDAHBG_03150

45. Phosphatidylserine syntase (n-C14:1) (rxn09207_c0), EC 2.7.8.8
   L-Serine + CDP-1,2-ditetradec-7-enoylglycerol → CMP + 2 H+ + phosphatidylserine ditetradec-7-enoyl  (cytosol)
   Genes: BHIDAHBG_03149

46. Phosphatidylserine decarboxylase (n-C14:1) (rxn09199_c0), EC 4.1.1.65
   2 H+ + phosphatidylserine ditetradec-7-enoyl → CO2 + phosphatidylethanolamine ditetradec-7-enoyl  (cytosol)
   Genes: BHIDAHBG_03150

47. Phosphatidylserine syntase (n-C16:0) (rxn09208_c0), EC 2.7.8.8
   L-Serine + CDP-1,2-dihexadecanoylglycerol → CMP + 2 H+ + phosphatidylserine dihexadecanoyl  (cytosol)
   Genes: BHIDAHBG_03149

48. Phosphatidylserine decarboxylase (n-C16:0) (rxn09200_c0), EC 4.1.1.65
   2 H+ + phosphatidylserine dihexadecanoyl → CO2 + phosphatidylethanolamine dihexadecanoyl  (cytosol)
   Genes: BHIDAHBG_03150

49. Protein synthesis (B. subtilis) (rxn05296_c0)
   0.388589 L-Glutamate + 0.904338 Glycine + 0.759012 L-Alanine + 0.506271 L-Lysine + 0.356206 L-Aspartate + 0.437557 L-Arginine + 0.388589 L-Glutamine + 0.318295 L-Serine + 0.226677 L-Methionine + 0.0837204 L-Tryptophan + 0.274066 L-Phenylalanine + 0.21404 L-Tyrosine + 0.135058 L-Cysteine + 0.665814 L-Leucine + 0.140587 L-Histidine + 0.326983 L-Proline + 0.356206 L-Asparagine + 0.624744 L-Valine + 0.374372 L-Threonine + 0.428869 L-Isoleucine ⇌ Protein + 7.91 H2O  (cytosol)
   Genes: BHIDAHBG_00098 or BHIDAHBG_01214 or BHIDAHBG_02700 or BHIDAHBG_02697 or (BHIDAHBG_01867 and BHIDAHBG_01422 and BHIDAHBG_03313 and BHIDAHBG_01578 and BHIDAHBG_03362 and BHIDAHBG_02698 and BHIDAHBG_02869 and BHIDAHBG_01239 and BHIDAHBG_02854 and BHIDAHBG_02856 and BHIDAHBG_04164 and BHIDAHBG_02711 and BHIDAHBG_02859 and BHIDAHBG_00797 and BHIDAHBG_00800 and BHIDAHBG_02848 and BHIDAHBG_04165 and BHIDAHBG_00095 and BHIDAHBG_02865 and BHIDAHBG_03028 and BHIDAHBG_00798 and BHIDAHBG_02868 and BHIDAHBG_02873 and BHIDAHBG_04166 and BHIDAHBG_02872 and BHIDAHBG_01857 and BHIDAHBG_03568 and BHIDAHBG_02076 and BHIDAHBG_02862 and BHIDAHBG_04411 and BHIDAHBG_01577 and BHIDAHBG_04203 and BHIDAHBG_02870 and BHIDAHBG_02860 and BHIDAHBG_02164 and BHIDAHBG_02853 and BHIDAHBG_02831 and BHIDAHBG_02871 and BHIDAHBG_03514 and BHIDAHBG_00767 and BHIDAHBG_03126 and BHIDAHBG_02866 and BHIDAHBG_01128 and BHIDAHBG_04538 and BHIDAHBG_02863 and BHIDAHBG_01036 and BHIDAHBG_02699 and BHIDAHBG_02857 and BHIDAHBG_01936 and BHIDAHBG_02858 and BHIDAHBG_01579 and BHIDAHBG_02849 and BHIDAHBG_02875 and BHIDAHBG_00282 and BHIDAHBG_03291 and BHIDAHBG_02855 and BHIDAHBG_02844 and BHIDAHBG_02846 and BHIDAHBG_02721 and BHIDAHBG_02408 and BHIDAHBG_00768 and BHIDAHBG_02876 and BHIDAHBG_00613 and BHIDAHBG_02847 and BHIDAHBG_02867 and BHIDAHBG_03938 and BHIDAHBG_02864 and BHIDAHBG_01240 and BHIDAHBG_02861)

50. glycerol-3-phosphate acyltransferase (C16:0) (rxn08549_c0), EC 2.3.1.15
   2 H+ + Glycerol-3-phosphate + Palmitoyl-ACP → ACP + 1-hexadecanoyl-sn-glycerol 3-phosphate  (cytosol)
   Genes: BHIDAHBG_03351

51. Lysophospholipase L1 (2-acylglycerophosphotidate, n-C16:1) (periplasm) (rxn08800_c0), EC 3.1.1.5
   H2O + 1-hexadec-9-enoyl-sn-glycerol 3-phosphate ⇌ 2 H+ + Glycerol-3-phosphate + hexadecenoate  (cytosol)
   Genes: BHIDAHBG_02763

52. Lysophospholipase L1 (2-acylglycerophosphotidate, n-C14:0) (periplasm) (rxn08797_c0), EC 3.1.1.5
   H2O + 1-tetradecanoyl-sn-glycerol 3-phosphate ⇌ H+ + Glycerol-3-phosphate + Myristic acid  (cytosol)
   Genes: BHIDAHBG_02763

53. Lysophospholipase L2 (2-acylglycerophosphoethanolamine, n-C14:0) (rxn08839_c0), EC 3.1.1.5
   H2O + 2-Acyl-sn-glycero-3-phosphoethanolamine tetradecanoyl ⇌ H+ + Glycerophosphoethanolamine + Myristic acid  (cytosol)
   Genes: BHIDAHBG_02763

54. Lysophospholipase L1 (2-acylglycerophosphoethanolamine, n-C16:1) (periplasm) (rxn08807_c0), EC 3.1.1.5
   H2O + 1-Acyl-sn-glycero-3-phosphoethanolamine hexadec-9-enoyl ⇌ H+ + Glycerophosphoethanolamine + hexadecenoate  (cytosol)
   Genes: BHIDAHBG_02763

55. Lysophospholipase L2 (2-acylglycerophosphoethanolamine, n-C12:0) (rxn08838_c0), EC 3.1.1.5
   H2O + 2-Acyl-sn-glycero-3-phosphoethanolamine dodecanoyl ⇌ H+ + Glycerophosphoethanolamine + ddca  (cytosol)
   Genes: BHIDAHBG_02763

56. Lysophospholipase L1 (2-acylglycerophosphoethanolamine, n-C18:1) (periplasm) (rxn08809_c0), EC 3.1.1.5
   H2O + L-2-Lysophosphatidylethanolamine ⇌ H+ + Glycerophosphoethanolamine + octadecenoate  (cytosol)
   Genes: BHIDAHBG_02763

57. Lysophospholipase L2 (2-acylglycerophosphoethanolamine, n-C16:0) (rxn08841_c0), EC 3.1.1.5
   H2O + 2-Acyl-sn-glycero-3-phosphoethanolamine (n-C16:0) ⇌ H+ + Palmitate + Glycerophosphoethanolamine  (cytosol)
   Genes: BHIDAHBG_02763

58. Lysophospholipase L1 (2-acylglycerophosphoglycerol, n-C16:0) (periplasm) (rxn08813_c0), EC 3.1.1.5
   H2O + 1-Acyl-sn-glycero-3-phosphoglycerol hexadecanoyl ⇌ H+ + Palmitate + Glycerophosphoglycerol  (cytosol)
   Genes: BHIDAHBG_02763

59. Lysophospholipase L2 (2-acylglycerophosphoglycerol, n-C16:0) (rxn08848_c0), EC 3.1.1.5
   H2O + 2-Acyl-sn-glycero-3-phosphoglycerol hexadecanoyl ⇌ H+ + Palmitate + Glycerophosphoglycerol  (cytosol)
   Genes: BHIDAHBG_02763

60. Lysophospholipase L1 (2-acylglycerophosphoethanolamine, n-C16:0) (periplasm) (rxn08806_c0), EC 3.1.1.5
   H2O + 1-Acyl-sn-glycero-3-phosphoethanolamine hexadecanoyl ⇌ H+ + Palmitate + Glycerophosphoethanolamine  (cytosol)
   Genes: BHIDAHBG_02763

61. Lysophospholipase L2 (2-acylglycerophosphoethanolamine, n-C18:1) (rxn08844_c0), EC 3.1.1.5
   H2O + 2-Acyl-sn-glycero-3-phosphoethanolamine octadec-11-enoyl ⇌ H+ + Glycerophosphoethanolamine + octadecenoate  (cytosol)
   Genes: BHIDAHBG_02763

62. Lysophospholipase L2 (2-acylglycerophosphoethanolamine, n-C18:0) (rxn08843_c0), EC 3.1.1.5
   H2O + 2-Acyl-sn-glycero-3-phosphoethanolamine (n-C18:0) ⇌ H+ + Glycerophosphoethanolamine + ocdca  (cytosol)
   Genes: BHIDAHBG_02763

63. Lysophospholipase L1 (2-acylglycerophosphoethanolamine, n-C14:0) (periplasm) (rxn08804_c0), EC 3.1.1.5
   H2O + 1-Acyl-sn-glycero-3-phosphoethanolamine tetradecanoyl ⇌ H+ + Glycerophosphoethanolamine + Myristic acid  (cytosol)
   Genes: BHIDAHBG_02763

64. Lysophospholipase L1 (2-acylglycerophosphoethanolamine, n-C12:0) (periplasm) (rxn08803_c0), EC 3.1.1.5
   H2O + 1-Acyl-sn-glycero-3-phosphoethanolamine dodecanoyl ⇌ H+ + Glycerophosphoethanolamine + ddca  (cytosol)
   Genes: BHIDAHBG_02763

65. Lysophospholipase L1 (2-acylglycerophosphoethanolamine, n-C14:1) (periplasm) (rxn08805_c0), EC 3.1.1.5
   H2O + 1-Acyl-sn-glycero-3-phosphoethanolamine tetradec-7-enoyl ⇌ H+ + Glycerophosphoethanolamine + tetradecenoate  (cytosol)
   Genes: BHIDAHBG_02763

66. Lysophospholipase L2 (2-acylglycerophosphoethanolamine, n-C16:1) (rxn08842_c0), EC 3.1.1.5
   H2O + 2-Acyl-sn-glycero-3-phosphoethanolamine hexadec-9-enoyl ⇌ H+ + Glycerophosphoethanolamine + hexadecenoate  (cytosol)
   Genes: BHIDAHBG_02763

67. Lysophospholipase L1 (2-acylglycerophosphoglycerol, n-C16:1) (periplasm) (rxn08814_c0), EC 3.1.1.5
   H2O + 1-Acyl-sn-glycero-3-phosphoglycerol hexadec-9-enoyl ⇌ H+ + Glycerophosphoglycerol + hexadecenoate  (cytosol)
   Genes: BHIDAHBG_02763

68. Glycerophosphodiester phosphodiesterase (Glycerophosphoglycerol) (rxn08669_c0), EC 3.1.4.46
   H2O + Glycerophosphoglycerol → H+ + Glycerol-3-phosphate + Glycerol  (cytosol)
   Genes: BHIDAHBG_02208 or BHIDAHBG_01637

69. Lysophospholipase L2 (2-acylglycerophosphoglycerol, n-C12:0) (rxn08845_c0), EC 3.1.1.5
   H2O + 2-Acyl-sn-glycero-3-phosphoglycerol dodecanoyl ⇌ H+ + ddca + Glycerophosphoglycerol  (cytosol)
   Genes: BHIDAHBG_02763

70. Lysophospholipase L1 (2-acylglycerophosphoglycerol, n-C12:0) (periplasm) (rxn08810_c0), EC 3.1.1.5
   H2O + 1-Acyl-sn-glycero-3-phosphoglycerol dodecanoyl ⇌ H+ + ddca + Glycerophosphoglycerol  (cytosol)
   Genes: BHIDAHBG_02763

71. Lysophospholipase L1 (2-acylglycerophosphoglycerol, n-C18:0) (periplasm) (rxn08815_c0), EC 3.1.1.5
   H2O + 1-Acyl-sn-glycero-3-phosphoglycerol octadecanoyl ⇌ H+ + ocdca + Glycerophosphoglycerol  (cytosol)
   Genes: BHIDAHBG_02763

72. Phospholipase A1 (phosphatidate, n-C18:0) (periplasm) (rxn09128_c0), EC 3.1.1.32
   H2O + 1,2-dioctadecanoyl-sn-glycerol 3-phosphate ⇌ H+ + ocdca + 2-octadecanoyl-sn-glycerol 3-phosphate  (cytosol)
   Genes: BHIDAHBG_01500

73. Lysophospholipase L2 (2-acylglycerophosphoglycerol, n-C18:0) (rxn08850_c0), EC 3.1.1.5
   H2O + 2-Acyl-sn-glycero-3-phosphoglycerol octadecanoyl ⇌ H+ + ocdca + Glycerophosphoglycerol  (cytosol)
   Genes: BHIDAHBG_02763

74. Lysophospholipase L1 (2-acylglycerophosphoglycerol, n-C14:1) (periplasm) (rxn08812_c0), EC 3.1.1.5
   H2O + 1-Acyl-sn-glycero-3-phosphoglycerol tetradec-7-enoyl ⇌ H+ + Glycerophosphoglycerol + tetradecenoate  (cytosol)
   Genes: BHIDAHBG_02763

75. Lysophospholipase L2 (2-acylglycerophosphoglycerol, n-C14:0) (rxn08846_c0), EC 3.1.1.5
   H2O + 2-Acyl-sn-glycero-3-phosphoglycerol tetradecanoyl ⇌ H+ + Glycerophosphoglycerol + Myristic acid  (cytosol)
   Genes: BHIDAHBG_02763

76. Lysophospholipase L2 (2-acylglycerophosphoglycerol, n-C18:1) (rxn08851_c0), EC 3.1.1.5
   H2O + 2-Acyl-sn-glycero-3-phosphoglycerol octadec-11-enoyl ⇌ H+ + Glycerophosphoglycerol + octadecenoate  (cytosol)
   Genes: BHIDAHBG_02763

77. Lysophospholipase L1 (2-acylglycerophosphoglycerol, n-C14:0) (periplasm) (rxn08811_c0), EC 3.1.1.5
   H2O + 1-Acyl-sn-glycero-3-phosphoglycerol tetradecanoyl ⇌ H+ + Glycerophosphoglycerol + Myristic acid  (cytosol)
   Genes: BHIDAHBG_02763

78. Lysophospholipase L1 (2-acylglycerophosphoglycerol, n-C18:1) (periplasm) (rxn08816_c0), EC 3.1.1.5
   H2O + 1-Acyl-sn-glycero-3-phosphoglycerol octadec-11-enoyl ⇌ H+ + Glycerophosphoglycerol + octadecenoate  (cytosol)
   Genes: BHIDAHBG_02763

79. Lysophospholipase L2 (2-acylglycerophosphoglycerol, n-C16:1) (rxn08849_c0), EC 3.1.1.5
   H2O + 2-Acyl-sn-glycero-3-phosphoglycerol hexadec-9-enoyl ⇌ H+ + Glycerophosphoglycerol + hexadecenoate  (cytosol)
   Genes: BHIDAHBG_02763

80. fatty-acid--CoA ligase (hexadecenoate), peroxisomal (rxn09450_c0)
   ATP + CoA + hexadecenoate → PPi + AMP + Hexadecenoyl-CoA  (cytosol)
   Genes: BHIDAHBG_00847 or BHIDAHBG_01524 or BHIDAHBG_03925 or BHIDAHBG_03293 or BHIDAHBG_03276 or BHIDAHBG_02035

81. fatty-acid--CoA ligase (octadecenoate) (rxn09448_c0)
   ATP + CoA + octadecenoate → PPi + AMP + Octadecenoyl-CoA  (cytosol)
   Genes: BHIDAHBG_00847 or BHIDAHBG_01524 or BHIDAHBG_03925 or BHIDAHBG_03293 or BHIDAHBG_03276 or BHIDAHBG_02035

82. aminopeptidase (rxn12637_c0), EC 3.4.13.18
   H2O + gly-asp-L ⇌ Glycine + L-Aspartate  (cytosol)
   Genes: BHIDAHBG_01142 or BHIDAHBG_01142 or BHIDAHBG_00549 or BHIDAHBG_02851 or BHIDAHBG_03640

83. Gly-Phe aminopeptidase (rxn12846_c0), EC 3.4.11.2
   H2O + Gly-Phe ⇌ Glycine + L-Phenylalanine  (cytosol)
   Genes: BHIDAHBG_01142 or BHIDAHBG_01142 or BHIDAHBG_00549 or BHIDAHBG_02851 or BHIDAHBG_03640

84. aminopeptidase (rxn12641_c0), EC 3.4.13.18
   H2O + L-alanylglycine ⇌ Glycine + L-Alanine  (cytosol)
   Genes: BHIDAHBG_01142 or BHIDAHBG_01142 or BHIDAHBG_00549 or BHIDAHBG_02851 or BHIDAHBG_03640

85. Gly-Try aminopeptidase (rxn12847_c0), EC 3.4.11.2
   H2O + Gly-Tyr ⇌ Glycine + L-Tyrosine  (cytosol)
   Genes: BHIDAHBG_01142 or BHIDAHBG_01142 or BHIDAHBG_00549 or BHIDAHBG_02851 or BHIDAHBG_03640

86. aminopeptidase (rxn12646_c0), EC 3.4.13.18
   H2O + Gly-Gln ⇌ Glycine + L-Glutamine  (cytosol)
   Genes: BHIDAHBG_01142 or BHIDAHBG_01142 or BHIDAHBG_00549 or BHIDAHBG_02851 or BHIDAHBG_03640

87. Gly-Cys aminopeptidase (rxn12844_c0), EC 3.4.11.2
   H2O + Gly-Cys ⇌ Glycine + L-Cysteine  (cytosol)
   Genes: BHIDAHBG_01142 or BHIDAHBG_01142 or BHIDAHBG_00549 or BHIDAHBG_02851 or BHIDAHBG_03640

88. methionyl aminopeptidase (rxn12634_c0)
   H2O + gly-glu-L ⇌ L-Glutamate + Glycine  (cytosol)
   Genes: BHIDAHBG_01142 or BHIDAHBG_01142 or BHIDAHBG_00549 or BHIDAHBG_02851 or BHIDAHBG_03640

89. 10-Formyltetrahydrofolate:L-glutamate ligase (ADP-forming) (rxn01210_c0), EC 6.3.2.12, 6.3.2.17
   ATP + L-Glutamate + 10-Formyltetrahydrofolate → ADP + Phosphate + H+ + 10-Formyl-THF-L-glutamate  (cytosol)
   Genes: BHIDAHBG_00741 and BHIDAHBG_00741

90. methionyl aminopeptidase (rxn12640_c0)
   H2O + ala-L-glu-L ⇌ L-Glutamate + L-Alanine  (cytosol)
   Genes: BHIDAHBG_01142 or BHIDAHBG_01142 or BHIDAHBG_00549 or BHIDAHBG_02851 or BHIDAHBG_03640

91. methionyl aminopeptidase (rxn12644_c0)
   H2O + ala-L-Thr-L ⇌ L-Alanine + L-Threonine  (cytosol)
   Genes: BHIDAHBG_01142 or BHIDAHBG_01142 or BHIDAHBG_00549 or BHIDAHBG_02851 or BHIDAHBG_03640

92. aminopeptidase (rxn12639_c0), EC 3.4.13.18
   H2O + Ala-Gln ⇌ L-Alanine + L-Glutamine  (cytosol)
   Genes: BHIDAHBG_01142 or BHIDAHBG_01142 or BHIDAHBG_00549 or BHIDAHBG_02851 or BHIDAHBG_03640

93. aminopeptidase (rxn12633_c0), EC 3.4.13.18
   H2O + ala-L-asp-L ⇌ L-Alanine + L-Aspartate  (cytosol)
   Genes: BHIDAHBG_01142 or BHIDAHBG_01142 or BHIDAHBG_00549 or BHIDAHBG_02851 or BHIDAHBG_03640

94. aminopeptidase (rxn12642_c0), EC 3.4.13.18
   H2O + Ala-His ⇌ L-Alanine + L-Histidine  (cytosol)
   Genes: BHIDAHBG_01142 or BHIDAHBG_01142 or BHIDAHBG_00549 or BHIDAHBG_02851 or BHIDAHBG_03640

95. methionyl aminopeptidase (rxn12636_c0)
   H2O + H+ + met-L-ala-L ⇌ L-Alanine + L-Methionine  (cytosol)
   Genes: BHIDAHBG_01142 or BHIDAHBG_01142 or BHIDAHBG_00549 or BHIDAHBG_02851 or BHIDAHBG_03640

96. L-methionine:thioredoxin-disulfide S-oxidoreductase [L-methionine (R)-S-oxide-forming] (rxn07439_c0), EC 1.8.4.14
   H2O + L-Methionine + trdox ⇌ trdrd + L-Methionine (R)-S-oxide  (cytosol)
   Genes: BHIDAHBG_00329

97. O3-acetyl-L-serine:thiosulfate 2-amino-2-carboxyethyltransferase (reducing, L-cysteine-forming) (rxn05733_c0), EC 2.5.1.47, 2.5.1.49
   H2S2O3 + O-Acetyl-L-serine + trdrd → Acetate + H+ + Sulfite + L-Cysteine + trdox  (cytosol)
   Genes: BHIDAHBG_00542

98. peptide-methionine:thioredoxin-disulfide S-oxidoreductase (rxn07438_c0), EC 1.8.4.12
   H2O + trdox + Peptide-L-methionine ⇌ trdrd + Peptide-L-methionine (R)-S-oxide  (cytosol)
   Genes: BHIDAHBG_02503

99. hydrogen peroxide reductase (thioredoxin) (rxn09296_c0), EC 1.11.1.-
   H2O2 + trdrd → 2 H2O + trdox  (cytosol)
   Genes: BHIDAHBG_00042

100. aminopeptidase (rxn12635_c0), EC 3.4.13.18
   H2O + Gly-Met ⇌ Glycine + L-Methionine  (cytosol)
   Genes: BHIDAHBG_01142 or BHIDAHBG_01142 or BHIDAHBG_00549 or BHIDAHBG_02851 or BHIDAHBG_03640

101. Gly-Leu aminopeptidase (rxn12845_c0), EC 3.4.11.2
   H2O + Gly-Leu ⇌ Glycine + L-Leucine  (cytosol)
   Genes: BHIDAHBG_01142 or BHIDAHBG_01142 or BHIDAHBG_00549 or BHIDAHBG_02851 or BHIDAHBG_03640

102. methionyl aminopeptidase (rxn12645_c0)
   H2O + gly-asn-L ⇌ Glycine + L-Asparagine  (cytosol)
   Genes: BHIDAHBG_01142 or BHIDAHBG_01142 or BHIDAHBG_00549 or BHIDAHBG_02851 or BHIDAHBG_03640

103. Sulfate adenyltransferase (rxn09240_c0)
   H2O + ATP + GTP + Sulfate → Phosphate + PPi + GDP + H+ + APS  (cytosol)
   Genes: BHIDAHBG_00667 and BHIDAHBG_00668

104. O-Succinylbenzoyl-CoA 1,4-dihydroxy-2-naphthoate-lyase (rxn02898_c0), EC 4.1.3.36
   Succinylbenzoyl-CoA → CoA + 1-4-Dihydroxy-2-naphthoate  (cytosol)
   Genes: BHIDAHBG_00371

105. 1-tetradecanoyl-sn-glycerol 3-phosphate O-acyltransferase (n-C14:0) (rxn08084_c0), EC 2.3.1.51
   H+ + Myristoyl-ACP + 1-tetradecanoyl-sn-glycerol 3-phosphate → ACP + 1,2-ditetradecanoyl-sn-glycerol 3-phosphate  (cytosol)
   Genes: BHIDAHBG_02765

106. CDP-diacylglycerol synthetase (n-C14:0) (rxn08307_c0), EC 2.7.7.41
   CTP + 1,2-ditetradecanoyl-sn-glycerol 3-phosphate → PPi + H+ + CDP-1,2-ditetradecanoylglycerol  (cytosol)
   Genes: BHIDAHBG_02318

107. Lactose galactohydrolase (rxn00816_c0), EC 3.2.1.108, 3.2.1.23
   H2O + LACT ⇌ D-Glucose + Galactose  (cytosol)
   Genes: BHIDAHBG_03617 or BHIDAHBG_02108 or BHIDAHBG_04391 or BHIDAHBG_00072 or BHIDAHBG_00529 or BHIDAHBG_01337 or BHIDAHBG_02438 or BHIDAHBG_04386 or BHIDAHBG_04031

108. Maltodextrin glucosidase (maltopentaose) (rxn08934_c0)
   H2O + Maltopentaose ⇌ D-Glucose + Maltotetraose  (cytosol)
   Genes: BHIDAHBG_04124

109. Maltodextrin glucosidase (maltohexaose) (rxn08935_c0)
   H2O + Maltohexaose ⇌ D-Glucose + Maltopentaose  (cytosol)
   Genes: BHIDAHBG_04124

110. Maltodextrin glucosidase (maltotetraose) (rxn08933_c0)
   H2O + Maltotetraose ⇌ D-Glucose + Amylotriose  (cytosol)
   Genes: BHIDAHBG_00587

111. D-glucose aldose-ketose-isomerase (rxn00223_c0), EC 5.3.1.5
   D-Glucose ⇌ D-Fructose  (cytosol)
   Genes: BHIDAHBG_00680

112. ATP:D-fructose 6-phosphotransferase (rxn00547_c0), EC 2.7.1.1, 2.7.1.4
   ATP + D-Fructose → ADP + H+ + D-fructose-6-phosphate  (cytosol)
   Genes: BHIDAHBG_03420 or BHIDAHBG_04068 or BHIDAHBG_03861

113. D-mannose-6-phosphate aldose-ketose-isomerase (rxn00559_c0), EC 5.3.1.8
   D-mannose-6-phosphate ⇌ D-fructose-6-phosphate  (cytosol)
   Genes: BHIDAHBG_01108

114. D-glucose-6-phosphate aldose-ketose-isomerase (rxn00558_c0), EC 5.3.1.9
   D-glucose-6-phosphate ⇌ D-fructose-6-phosphate  (cytosol)
   Genes: BHIDAHBG_01424

115. Maltodextrin glucosidase (maltoheptaose) (rxn08936_c0)
   H2O + Maltoheptaose ⇌ D-Glucose + Maltohexaose  (cytosol)
   Genes: BHIDAHBG_00587

116. Amylomaltase (maltohexaose) (rxn08129_c0), EC 2.4.1.25
   Maltose + Maltohexaose ⇌ D-Glucose + Maltoheptaose  (cytosol)
   Genes: BHIDAHBG_01572

117. Maltodextrin phosphorylase (maltohexaose) (rxn08942_c0)
   Phosphate + Maltohexaose ⇌ Glucose-1-phosphate + Maltopentaose  (cytosol)
   Genes: BHIDAHBG_01697 or BHIDAHBG_02468

118. Maltodextrin phosphorylase (maltopentaose) (rxn08941_c0)
   Phosphate + Maltopentaose ⇌ Glucose-1-phosphate + Maltotetraose  (cytosol)
   Genes: BHIDAHBG_01697 or BHIDAHBG_02468

119. 1,4-alpha-glucan-branching enzyme (rxn05740_c0)
   Phosphate + Glycogen ⇌ Glucose-1-phosphate + glycogen(n-1)  (cytosol)
   Genes: BHIDAHBG_01697 or BHIDAHBG_02468

120. diacylglycerol kinase (n-C14:1) (rxn08296_c0), EC 2.7.1.107
   ATP + 1,2-Diacyl-sn-glycerol ditetradec-7-enoyl → ADP + 1,2-ditetradec-7-enoyl-sn-glycerol 3-phosphate  (cytosol)
   Genes: BHIDAHBG_02416